Phycisphaera-mikurensis (paromita98/RECONSTRUCTION-OF-GENOME-SCALE-METABOLIC-MODEL): ammonia assimilation cycle II
Organism: Phycisphaera mikurensis
4 reactions and 2 genes.

1. glutamine synthetase, putative, EC 6.3.1.2
   NH3 + ATP + Undecaprenyl-diphospho-N-acetylmuramoyl-(N-acetylglucosamine)-L-alanyl-D-glutamyl-L-lysyl-D-alanyl-D-alanine -> H+ + ADP + Phosphate + Undecaprenyl-diphospho-N-acetylmuramoyl-(N-acetylglucosamine)-L-alanyl-D-glutaminyl-L-lysyl-D-alanyl-D-alanine  (cytosol)
   Genes: NC_017080_1_662415_663815

2. glutamine synthetase, putative, EC 6.3.1.2
   NH3 + ATP + Undecaprenyl-diphospho-N-acetylmuramoyl--N-acetylglucosamine-L-ala-D-glu-meso-2-6-diaminopimeloyl-D-ala-D-ala -> H+ + ADP + Phosphate + Undecaprenyl-diphospho-N-acetylmuramoyl-(N-acetylglucosamine)-L-alanyl-D-glutaminyl-meso-2,6-diaminopimeloyl-D-alanyl-D-alanine  (cytosol)
   Genes: NC_017080_1_662415_663815

3. L-Glutamate:ammonia ligase (ADP-forming), EC 6.3.1.2
   NH3 + ATP + L-Glutamate -> H+ + ADP + Phosphate + L-Glutamine  (cytosol)
   Genes: NC_017080_1_662415_663815

4. L-Glutamate:ferredoxin oxidoreductase (transaminating), EC 1.4.7.1
   2 H+ + 2-Oxoglutarate + L-Glutamine + 2 Reducedferredoxin -> 2 L-Glutamate + 2 Oxidizedferredoxin  (cytosol)
   Genes: NC_017080_1_3135522_3130579